Fructose and mannose metabolism in an organism or community that the file does not name
Subsystem of SRR9222456.asm1 (Gibbons-Lab/2021_microbiome_course_data), a genome-scale metabolic model of an organism or community that the file does not name. It holds 9 reactions and 7 genes.
The model file names no subsystems; reactions are grouped by the subsystem or pathway that their identifiers have in BiGG, VMH, KEGG or MetaCyc, so a group may be only a fragment of its pathway.

- ATP + D-Galactose -> ADP + D-Galactose 6-phosphate + H+ in the cytosol. A6PAG, encoded by k79_110_23.
- ATP + Beta D-Galactose -> ADP + D-Galactose 6-phosphate + H+ in the cytosol. A6PAG2, encoded by k79_110_23.
- ATP + Beta-D-fructose -> ADP + D-Fructose 6-phosphate + H+ in the cytosol. ABFPT2, no gene assigned.
- CTP + D-Fructose 6-phosphate -> CDP + D-Fructose 1,6-bisphosphate + H+ in the cytosol. CD6P, encoded by k79_45_11.
- D-Fructose 6-phosphate + ITP -> D-Fructose 1,6-bisphosphate + H+ + IDP in the cytosol. ID6P, encoded by k79_45_11.
- D-Fructose 6-phosphate + UTP -> D-Fructose 1,6-bisphosphate + H+ + UDP in the cytosol. UTP:D-fructose-6-phosphate 1-phosphotransferase EC:2.7.1.11, encoded by k79_45_11.
- D-Fructose 1-phosphate <-> Dihydroxyacetone phosphate + D-Glyceraldehyde in the cytosol. D Fructose 1 phosphate D glyceraldehyde 3 phosphate lyase (EC 4.1.2.13), encoded by k79_100_111 or k79_104_13.
- GTP + H+ + D-Mannose 1-phosphate -> GDP-D-mannose + Diphosphate in the cytosol. Mannose 1 phosphate guanylyltransferase (EC 2.7.7.13), encoded by k79_100_182 or k79_14_16.
- Nicotinamide adenine dinucleotide + D-Sorbitol -> D-Fructose + H+ + Nicotinamide adenine dinucleotide - reduced in the cytosol. D sorbitol dehydrogenase  D fructose producing (EC 1.1.1.14, 1.1.1.15), encoded by k79_146_11.